One subsystem of AGORA2 Staphylococcus lugdunensis M23590, a genome-scale metabolic model of Staphylococcus lugdunensis M23590, version 2.01: 4 reactions and 6 genes.

1. 7alpha,12alpha-dihydroxy-3-oxochol-4-enoate hydro-lyase
   7alpha,12alpha-Dihydroxy-3-oxochol-4-enoate ⇌ H2O + 12alpha-Hydroxy-3-oxochola-4,6-dienoate  (cytosol)
   Genes: eno [WP_002459691.1]

2. Glycodeoxycholate hydrolysis by bile salt hydrolase (EC 3.5.1.24)
   Glycodeoxycholic Acid + H2O → deoxycholic acid + Glycine + H+  (extracellular space)
   Genes: HMPREF0790_RS03645 or WP_002460911.1 or WP_037543453.1

3. rxn03289
   3alpha,7alpha,12alpha,24-Tetrahydroxy-5beta-cholestanoyl-CoA + NAD+ ⇌ 3alpha,7alpha,12alpha-trihydroxy-24-oxo-5beta-cholestan-26-oyl-CoA(4-) + H+ + NADH  (cytosol)
   Genes: WP_002460160.1 or HMPREF0790_RS06895

4. Taurodeoxycholate hydrolysis by bile salt hydrolase (EC 3.5.1.24)
   H2O + Taurodeoxycholic acid → deoxycholic acid + Taurine  (extracellular space)
   Genes: WP_002460911.1 or WP_037543453.1 or HMPREF0790_RS03645

Genes: eno, HMPREF0790_RS03645, WP_002460911.1, WP_037543453.1, WP_002460160.1, HMPREF0790_RS06895

Subsystem: Bile acid metabolism